One subsystem of filtered-Reactions.tbl (DriesClose/Validation-PaRMMoSaHN), a genome-scale metabolic model of an organism or community that the file does not name: 15 reactions and 3 genes.

reaction | equation | compartment | EC | gene rule | PMID
Adenosine:phosphate alpha-D-ribosyltransferase | Phosphate + Adenosine <=> Adenine + Ribose 1-phosphate | cytosol | 2.4.2.1 | KDHFCO_08290 | -
Deoxyadenosine:orthophosphate ribosyltransferase | Phosphate + Deoxyadenosine <=> Adenine + deoxyribose-1-phosphate | cytosol | 2.4.2.1 | KDHFCO_08290 | -
Deoxyguanosine:orthophosphate ribosyltransferase | Phosphate + Deoxyguanosine <=> Guanine + deoxyribose-1-phosphate | cytosol | 2.4.2.2, 2.4.2.4 | KDHFCO_05560 or KDHFCO_08290 | -
guanosine:phosphate alpha-D-ribosyltransferase | Phosphate + Guanosine <=> Ribose 1-phosphate + Guanine | cytosol | 2.4.2.1 | KDHFCO_08290 | -
inosine:phosphate alpha-D-ribosyltransferase | Phosphate + Inosine <=> Ribose 1-phosphate + HYXN | cytosol | 2.4.2.1 | KDHFCO_08290 | -
Deoxyinosine:orthophosphate ribosyltransferase | Phosphate + Deoxyinosine <=> HYXN + deoxyribose-1-phosphate | cytosol | 2.4.2.2, 2.4.2.4 | KDHFCO_05560 or KDHFCO_08290 | -
deoxyuridine:orthophosphate 2-deoxy-D-ribosyltransferase | Phosphate + Deoxyuridine <=> Uracil + deoxyribose-1-phosphate | cytosol | 2.4.2.2, 2.4.2.4 | KDHFCO_05560 or KDHFCO_08290 | -
purine-nucleoside:phosphate ribosyltransferase | Phosphate + Nebularine <=> Ribose 1-phosphate + Purine | cytosol | 2.4.2.1 | KDHFCO_08290 | -
1,2-Ethanediol:NAD+ oxidoreductase | NAD + 1,2-Ethanediol <=> H+ + NADH + Glycolaldehyde | cytosol | 1.1.1.77 | KDHFCO_12640 | -
Propane-1,2-diol:NAD+ oxidoreductase | NAD + 1,2-Propanediol <=> H+ + NADH + L-Lactaldehyde | cytosol | 1.1.1.77 | KDHFCO_12640 | -
(S)-Propane-1,2-diol:NAD+ oxidoreductase | NAD + (2S)-propane-1,2-diol <=> H+ + NADH + L-Lactaldehyde | cytosol | 1.1.1.77 | KDHFCO_12640 | -
N-Ribosylnicotinamide:orthophosphate ribosyltransferase | Phosphate + N-Ribosylnicotinamide => H+ + Ribose 1-phosphate + Nicotinamide | cytosol | 2.4.2.1 | KDHFCO_08290 | -
Nicotinate D-ribonucleoside:orthophosphate ribosyltransferase | Phosphate + Nicotinate D-ribonucleoside => H+ + Ribose 1-phosphate + Niacin | cytosol | 2.4.2.1 | KDHFCO_08290 | -
Xanthosine:orthophosphate ribosyltransferase | Phosphate + Xanthosine => Ribose 1-phosphate + XAN | cytosol | 2.4.2.1 | KDHFCO_08290 | -
(R)-Propane-1,2-diol:NAD+ oxidoreductase | NAD + (R)-1,2-Propanediol <=> H+ + NADH + D-Lactaldehyde | cytosol | 1.1.1.77 | KDHFCO_12640 | -

Subsystem: PWY-8440